SRR9205961.asm1 (Gibbons-Lab/2021_microbiome_course_data): Valine, leucine, and isoleucine metabolism
Organism: an organism or community that the file does not name
20 reactions and 15 genes.
The model file names no subsystems; reactions are grouped by the subsystem or pathway that their identifiers have in BiGG, VMH, KEGG or MetaCyc, so a group may be only a fragment of its pathway.

reaction | equation | compartment | EC | gene rule | PMID
Dihydroxy-acid dehydratase (2,3-dihydroxy-3-methylbutanoate) | (R)-2,3-Dihydroxy-3-methylbutanoate -> 3-Methyl-2-oxobutanoate + H2O | cytosol | 4.2.1.9 | k141_18_31 | -
2-isopropylmalate synthase | 3-Methyl-2-oxobutanoate + Acetyl-CoA + H2O -> 3-Carboxy-3-hydroxy-4-methylpentanoate + Coenzyme A + H+ | cytosol | 2.3.3.13 | k141_18_24 or k141_18_27 | -
2-isopropylmalate hydratase | 2-Isopropylmaleate + H2O <-> 3-Carboxy-3-hydroxy-4-methylpentanoate | cytosol | 4.2.1.33 | k141_18_25 or k141_18_26 or (k141_18_25 and k141_18_26) | -
Valine transaminase | 2-Oxoglutarate + L-Valine <-> 3-Methyl-2-oxobutanoate + L-Glutamate | cytosol | 2.6.1.42, 2.6.1.6 | k141_30_102 or k141_42_52 | -
Valine-pyruvate aminotransferase | 3-Methyl-2-oxobutanoate + L-Alanine <-> Pyruvate + L-Valine | cytosol | 2.6.1.66 | k141_1_157 | -
2-aceto-2-hydroxybutanoate synthase | 2-Oxobutanoate + H+ + Pyruvate -> (S)-2-Aceto-2-hydroxybutanoate + CO2 | cytosol | 2.2.1.6 | k141_18_32 | -
Ketol-acid reductoisomerase (2-Acetolactate) | (S)-2-Aceto-2-hydroxybutanoate + H+ + Nicotinamide adenine dinucleotide phosphate - reduced <-> (R)-2,3-Dihydroxy-3-methylpentanoate + Nicotinamide adenine dinucleotide phosphate | cytosol | 1.1.1.86 | k141_18_34 | -
Dihydroxy-acid dehydratase (2,3-dihydroxy-3-methylpentanoate) | (R)-2,3-Dihydroxy-3-methylpentanoate -> (S)-3-Methyl-2-oxopentanoate + H2O | cytosol | 4.2.1.9 | k141_18_31 | -
Isoleucine transaminase | 2-Oxoglutarate + L-Isoleucine <-> (S)-3-Methyl-2-oxopentanoate + L-Glutamate | cytosol | 2.6.1.42 | k141_42_52 | -
Leucine transaminase | 2-Oxoglutarate + L-Leucine <-> 4-Methyl-2-oxopentanoate + L-Glutamate | cytosol | 2.6.1.42, 2.6.1.6, 2.6.1.67 | k141_42_52 | -
Acetolactate synthase | H+ + 2 Pyruvate -> (S)-2-Acetolactate + CO2 | cytosol | 2.2.1.6 | k141_18_32 | -
Ketol-acid reductoisomerase (2,3-dihydroxy-3-methylbutanoate) | (R)-2,3-Dihydroxy-3-methylbutanoate + Nicotinamide adenine dinucleotide phosphate <-> (S)-2-Acetolactate + H+ + Nicotinamide adenine dinucleotide phosphate - reduced | cytosol | 1.1.1.383, 1.1.1.86 | k141_18_34 | -
IBHH | 2 methylbutyraldehyde + Nicotinamide adenine dinucleotide - reduced <-> H+ + Isobutanol + Nicotinamide adenine dinucleotide | cytosol | - | k141_1_87 or k141_61_280 | -
3-isopropylmalate dehydrogenase | 3-Carboxy-2-hydroxy-4-methylpentanoate + Nicotinamide adenine dinucleotide -> 3-Carboxy-4-methyl-2-oxopentanoate + H+ + Nicotinamide adenine dinucleotide - reduced | cytosol | 1.1.1.85 | k141_18_28 | -
2-Oxo-4-methyl-3-carboxypentanoate decarboxylation | 3-Carboxy-4-methyl-2-oxopentanoate + H+ -> 4-Methyl-2-oxopentanoate + CO2 | cytosol | 1.1.1.85 | k141_18_28 or k141_42_52 (can also be spontaneous) | -
3-isopropylmalate dehydratase | 3-Carboxy-2-hydroxy-4-methylpentanoate <-> 2-Isopropylmaleate + H2O | cytosol | 4.2.1.33 | k141_18_25 or k141_18_26 or (k141_18_25 and k141_18_26) | -
MB2CFO | Flavin adenine dinucleotide oxidized + 2-methylbutanoyl-CoA -> Trans-2-Methylbut-2-enoyl-CoA + Flavin adenine dinucleotide reduced + 4 H+ | cytosol | - | k141_66_114 | -
Methylmalonate semialdehyde dehydrogenase | 2-Methyl-3-oxopropanoate + Coenzyme A + Nicotinamide adenine dinucleotide -> CO2 + Nicotinamide adenine dinucleotide - reduced + Propanoyl-CoA | cytosol | 1.2.1.27 | - | -
L-threonine deaminase | L-Threonine -> 2-Oxobutanoate + Ammonium | cytosol | 4.3.1.19 | k141_18_32 or k141_1_159 | -
Isoleucine biosynthesi step i | 2-Oxobutanoate + Hydroxy ethyl Thiamin diphosphate -> (S)-2-Aceto-2-hydroxybutanoate + Thiamine diphosphate | cytosol | - | k141_18_32 | -